12918_2017_441_MOESM3_ESM (jcapels/boimmg): Sulfur metabolism
Organism: an organism or community that the file does not name
9 reactions and 12 genes.

1. serine O-acetyltransferase, EC 2.3.1.30
   Acetyl-CoA + L-Serine -> O-Acetyl-L-serine + Coenzyme A  (H)
   Genes: NSV4U013668.m.32209 or NSV4U008022.m.26378 or NSV4U007718.m.26000

2. serine O-acetyltransferase, mitochondria, EC 2.3.1.30
   Acetyl-CoA + L-Serine -> O-Acetyl-L-serine + Coenzyme A  (mitochondrion)
   Genes: NSV4U013668.m.32209 or NSV4U008022.m.26378 or NSV4U007718.m.26000

3. 3'-Phospho-5'-adenylyl sulfate 3'-phosphohydrolase, EC 3.1.3.7
   H2O + 3'-Phosphoadenylyl sulfate -> Adenosine 5'-phosphosulfate + Phosphate  (cytoplasm)
   Genes: evm.model.NODE_2080_length_84521_cov_33.951492.23

4. sulfite oxidase, EC 1.8.3.1
   H2O + HSO3 + O2 -> H+ + Hydrogen peroxide + Sulfate  (cytoplasm)
   Genes: NSV4U001455.m.16704 or NSV4U001455.m.16701

5. sulfite oxidase, mitochondria, EC 1.8.3.1
   H2O + HSO3 + O2 -> H+ + Hydrogen peroxide + Sulfate  (mitochondrion)
   Genes: NSV4U001455.m.16704 or NSV4U001455.m.16701

6. sulfite reductase (ferredoxin)
   6 Reduced ferredoxin + HSO3 -> 6 Oxidized ferredoxin + 6 H+ + 3 H2O + Hydrogen sulfide  (H)
   Genes: evm.model.NODE_529_length_31134_cov_34.633778.1

7. Thiosulfate formation, spontaneous
   HSO3 + Sulfur <-> H+ + Thiosulfate  (extracellular)

8. aryl-sulfate sulfohydrolase
   Aryl sulfate + H2O -> 2 H+ + Phenol + Sulfate  (cytoplasm)
   Genes: evm.model.NODE_3781_length_51046_cov_29.463131.3 or evm.model.NODE_99_length_64956_cov_25.345034.14 or evm.model.NODE_25114_length_134913_cov_26.304485.31 or evm.model.NODE_13931_length_76375_cov_32.742809.14

9. 3'-Phosphoadenylylsulfate:phenol sulfotransferase
   3'-Phosphoadenylyl sulfate + Phenol <-> Aryl sulfate + Adenosine 3',5'-bisphosphate  (cytoplasm)
   Genes: evm.model.NODE_3741_length_24726_cov_32.769714.4

Genes: NSV4U013668.m.32209, NSV4U008022.m.26378, NSV4U007718.m.26000, evm.model.NODE_3781_length_51046_cov_29.463131.3, evm.model.NODE_99_length_64956_cov_25.345034.14, evm.model.NODE_25114_length_134913_cov_26.304485.31, evm.model.NODE_13931_length_76375_cov_32.742809.14, evm.model.NODE_2080_length_84521_cov_33.951492.23, evm.model.NODE_3741_length_24726_cov_32.769714.4, NSV4U001455.m.16704, NSV4U001455.m.16701, evm.model.NODE_529_length_31134_cov_34.633778.1